One subsystem of ec3HP (hongzhonglu/Unified_Yeast_GEMs_Database), a genome-scale metabolic model of Saccharomyces cerevisiae S288C: 4 reactions and 5 genes.
The model file names no subsystems; reactions are grouped by the subsystem or pathway that their identifiers have in BiGG, VMH, KEGG or MetaCyc, so a group may be only a fragment of its pathway.

1. glutamate dehydrogenase (NAD) (No1)
   H2O + L-glutamate + NAD + 1.15741e-05 prot_P33327 => 2-oxoglutarate + ammonium + H+ + NADH  (cytoplasm)
   Genes: GDH2

2. glutamate dehydrogenase (NADP) (arm)
   2-oxoglutarate + ammonium + H+ + NADPH => pmet_r_0471  (cytoplasm)
   Genes: GDH3 or GDH1

3. glutamate synthase (NADH2) (No1)
   2-oxoglutarate + H+ + L-glutamine + NADH + 3.96825e-06 prot_Q12680 => 2 L-glutamate + NAD  (cytoplasm)
   Genes: GLT1

4. glutamine synthetase (No1)
   ammonium + ATP + L-glutamate + 5.27093e-06 prot_P32288 => ADP + H+ + L-glutamine + phosphate  (cytoplasm)
   Genes: GLN1

Genes: GDH2, GDH3, GDH1, GLT1, GLN1

Subsystem: Nitrogen metabolism